Path2Models BMID000000142599: Ubiquinone and other terpenoid-quinone biosynthesis
Organism: Gluconacetobacter diazotrophicus (strain ATCC 49037 / DSM 5601 / PAl5)
25 reactions and 11 genes.
The model assigns no subsystems; reactions are grouped by the KEGG pathway of their KEGG reaction, so a group may be only a fragment of its pathway. Arrows are two-way because the pipeline did not curate directions.

1. S-adenosyl-L-methionine:3-(all-trans-octaprenyl)benzene-1,2-diol 2-O-methyltransferase (MNXR3953_i), EC 2.1.1.222, 2.1.1.64
   H(+) + 2-methoxy-6-(all-trans-octaprenyl)phenol + S-adenosyl-L-homocysteine ⇌ S-adenosyl-L-methionine + 3-(all-trans-octaprenyl)benzene-1,2-diol  (intracellular)
   Genes: ubiG or MetaCyc_GJPS_1945_MONOMER

2. R04987 (MNXR15867_i), EC 1.14.13.-
   3-(all-trans-octaprenyl)benzene-1,2-diol + H2O + NADP(+) ⇌ H(+) + 2-octaprenylphenol + dioxygen + NADPH  (intracellular)

3. 3-octaprenyl-4-hydroxybenzoate carboxy-lyase (MNXR3978_i), EC 4.1.1.-
   H(+) + 4-hydroxy-3-octaprenylbenzoate ⇌ CO(2) + 2-octaprenylphenol  (intracellular)

4. 2-succinyl-5-enolpyruvyl-6-hydroxy-3-cyclohexene-1-carboxylate synthase (MNXR57284_i), EC 2.2.1.9
   H(+) + 2-oxoglutarate + isochorismate(2-) ⇌ CO(2) + 2-succinyl-5-enolpyruvyl-6-hydroxy-3-cyclohexene-1-carboxylate  (intracellular)

5. 2-succinyl-6-hydroxy-2,4-cyclohexadiene-1-carboxylate synthase (MNXR57288_i), EC 4.2.99.20
   (1R,6R)-2-(3-carboxylatopropanoyl)-6-hydroxycyclohexa-2,4-diene-1-carboxylate + pyruvate ⇌ 2-succinyl-5-enolpyruvyl-6-hydroxy-3-cyclohexene-1-carboxylate  (intracellular)

6. 4-Hydroxyphenylpyruvate:oxygen oxidoreductase (hydroxylating,decarboxylating) (MNXR120_i), EC 1.13.11.27
   CO(2) + homogentisate ⇌ 3-(4-hydroxyphenyl)pyruvate + dioxygen  (intracellular)

7. L-tyrosine:2-oxoglutarate aminotransferase (MNXR32524_i), EC 2.6.1.1, 2.6.1.5, 2.6.1.57, 2.6.1.9
   2-oxoglutarate + L-tyrosine zwitterion ⇌ 3-(4-hydroxyphenyl)pyruvate + L-glutamate  (intracellular)
   Genes: GDIA_RS16275 or GDIA_RS16280 or hisC

8. R08773 (MNXR18374_i), EC 1.14.13.-
   H2O + 2-Polyprenyl-6-methoxy-1,4-benzoquinone ⇌ dioxygen + 2-Polyprenyl-6-methoxyphenol  (intracellular)
   Genes: GDIA_RS02925

9. S-adenosyl-L-methionine:3-polyprenylcatechol 1-O-methyltransferase (MNXR18371_i), EC 2.1.1.222
   H(+) + S-adenosyl-L-homocysteine + 2-Polyprenyl-6-methoxyphenol ⇌ S-adenosyl-L-methionine + 2-Polyprenyl-6-hydroxyphenol  (intracellular)
   Genes: ubiG

10. R08781 (MNXR60921_i), EC 2.1.1.114, 2.1.1.64
   S-adenosyl-L-homocysteine + Ubiquinone ⇌ S-adenosyl-L-methionine + 2-Polyprenyl-3-methyl-5-hydroxy-6-methoxy-1,4-benzoquinone  (intracellular)
   Genes: ubiG

11. R05614 (MNXR59897_i), EC 2.1.1.64
   H(+) + S-adenosyl-L-homocysteine + Ubiquinone-8 ⇌ S-adenosyl-L-methionine + 5-hydroxy-6-methoxy-3-methyl-2-octaprenyl-1,4-benzoquinone  (intracellular)
   Genes: ubiG

12. R06859 (MNXR60302_i), EC 2.1.1.163
   H(+) + Phylloquinone + S-adenosyl-L-homocysteine ⇌ S-adenosyl-L-methionine + demethylphylloquinone  (intracellular)
   Genes: GDIA_RS17880

13. S-adenosyl-L-methione:demethylmenaquinone methyltransferase (MNXR59755_i), EC 2.1.1.163
   H(+) + S-adenosyl-L-homocysteine + Menaquinone ⇌ S-adenosyl-L-methionine + 2-Demethylmenaquinone  (intracellular)
   Genes: GDIA_RS17880

14. R08774 (MNXR60917_i), EC 2.1.1.201
   S-adenosyl-L-homocysteine + 2-Polyprenyl-3-methyl-6-methoxy-1,4-benzoquinone ⇌ S-adenosyl-L-methionine + 2-Polyprenyl-6-methoxy-1,4-benzoquinone  (intracellular)
   Genes: GDIA_RS17880

15. methyltransferase (MNXR56039_i), EC 2.1.1.163, 2.1.1.201
   H(+) + S-adenosyl-L-homocysteine + 2-Octaprenyl-3-methyl-6-methoxy-1,4-benzoquinone ⇌ S-adenosyl-L-methionine + 6-methoxy-2-octaprenyl-1,4-benzoquinone  (intracellular)
   Genes: GDIA_RS17880

16. R04989 (MNXR36135_i), EC 1.14.13.-
   2-methoxy-6-(all-trans-octaprenyl)phenol + dioxygen + NADPH ⇌ 6-methoxy-2-octaprenyl-1,4-benzoquinone + H2O + NADP(+)  (intracellular)
   Genes: GDIA_RS02925

17. 1,4-dihydroxy-2-naphthoyl-CoA hydrolase (MNXR9109_i), EC 3.1.2.28
   H2O + 1,4-dihydroxy-2-naphthoyl-CoA(4-) ⇌ H(+) + CoA + 1,4-dihydroxy-2-naphthoate  (intracellular)
   Genes: MetaCyc_GJPS_813_MONOMER

18. 4-(2-carboxyphenyl)-4-oxobutanoyl-CoA dehydratase (cyclizing) (MNXR32993_i), EC 4.1.3.36
   H2O + 1,4-dihydroxy-2-naphthoyl-CoA(4-) ⇌ H(+) + 4-(2'-carboxyphenyl)-4-oxobutyryl-CoA  (intracellular)

19. O-Succinylbenzoate:CoA ligase (AMP-forming) (MNXR33936_i), EC 6.2.1.26
   diphosphate(3-) + AMP + 4-(2'-carboxyphenyl)-4-oxobutyryl-CoA ⇌ CoA + 2-succinatobenzoate + ATP  (intracellular)
   Genes: MetaCyc_GJPS_3057_MONOMER

20. (1R,6R)-6-hydroxy-2-succinylcyclohexa-2,4-diene-1-carboxylate hydrolyase (2-succinylbenzoate-forming) (MNXR4945_i), EC 4.2.1.113
   2-succinatobenzoate + H2O ⇌ (1R,6R)-2-(3-carboxylatopropanoyl)-6-hydroxycyclohexa-2,4-diene-1-carboxylate  (intracellular)

21. chorismate hydroxymutase (MNXR3070_i), EC 5.4.4.2, 5.4.99.6
   chorismate(2-) ⇌ isochorismate(2-)  (intracellular)
   Genes: MetaCyc_GJPS_1971_MONOMER

22. Polyisopentenylpyrolinate:4-hydroxybenzoate nonaprenyltransferase (MNXR59756_i), EC 2.5.1.-, 2.5.1.39
   H(+) + diphosphate(3-) + 4-Hydroxy-3-polyprenylbenzoate ⇌ 4-hydroxybenzoate + all-trans-Polyprenyl diphosphate  (intracellular)
   Genes: ubiA

23. all-trans-octaprenyl-diphosphate:4-hydroxybenzoate 3-octaprenyltransferase (MNXR55621_i), EC 2.5.1.-, 2.5.1.39
   4-hydroxybenzoate + all-trans-Octaprenyl diphosphate ⇌ diphosphate(3-) + 4-hydroxy-3-octaprenylbenzoate  (intracellular)
   Genes: ubiA

24. solanesyl-diphosphate:4-hydroxybenzoate nonaprenyltransferase (MNXR58354_i), EC 2.5.1.39
   H(+) + diphosphate(3-) + nonaprenyl-4-hydroxybenzoate ⇌ 4-hydroxybenzoate + Solanesyl diphosphate  (intracellular)

25. R05616 (MNXR59898_i), EC 2.5.1.-, 2.5.1.39
   all-trans-Hexaprenyl diphosphate + 4-hydroxybenzoate ⇌ diphosphate(3-) + 3-hexaprenyl-4-hydroxybenzoate  (intracellular)